Pathway: RNA degradation - Microbulbifer sp. YPW1
KEGG pathway micy03018
Organism: Microbulbifer sp. YPW1 (Prokaryotes > Bacteria > other Gammaproteobacteria > Microbulbifer)
Genes are placed on KEGG's reference pathway by orthology. The organism may not use every step.
Only part of this genome's gene assignments is listed here.
Class: Genetic Information Processing > Folding, sorting and degradation

The correct processing, quality control and turnover of cellular RNA molecules are critical to many aspects in the expression of genetic information. In eukaryotes, two major pathways of mRNA decay exist and both pathways are initiated by poly(A) shortening of the mRNA. In the 5' to 3' pathway, this is followed by decapping which then permits the 5' to 3' exonucleolytic degradation of transcripts. In the 3' to 5' pathway, the exosome, a large multisubunit complex, plays a key role. The exosome exists in archaeal cells, too. In bacteria, endoribonuclease E, a key enzyme involved in RNA decay and processing, organizes a protein complex called degradosome. RNase E or R interacts with the phosphate-dependent exoribonuclease polynucleotide phosphorylase, DEAD-box helicases, and additional factors in the RNA-degrading complex.

[Genes]
ppk1 (HUW35_03025): polyphosphate kinase [K00937; EC 2.7.4.1]
pnp (HUW35_02040): polyribonucleotide nucleotidyltransferase [K00962; EC 2.7.7.8]
pcnB (HUW35_01480): poly(A) polymerase [K00970; EC 2.7.7.19]
eno (HUW35_13295): enolase 1/2/3 [K01689; EC 4.2.1.11]
rho (HUW35_05605): transcription termination factor Rho [K03628]
recQ (HUW35_00375): ATP-dependent DNA helicase RecQ [K03654; EC 5.6.2.4]
hfq (HUW35_05350): host factor-I protein [K03666]
rhlB (HUW35_11160): ATP-dependent RNA helicase RhlB [K03732; EC 5.6.2.7]
dnaK (HUW35_10150): molecular chaperone DnaK [K04043]
groL (HUW35_06795): chaperonin GroEL [K04077; EC 5.6.1.7]
groL (HUW35_12585): chaperonin GroEL [K04077; EC 5.6.1.7]
HUW35_01715: DEAD/DEAH box helicase [K05592; EC 5.6.2.7]
rne (HUW35_16145): ribonuclease E [K08300; EC 3.1.26.12]
rppH (HUW35_03980): putative (di)nucleoside polyphosphate hydrolase [K08311; EC 3.6.1.-]
rnr (HUW35_05145): ribonuclease R [K12573; EC 3.1.13.1]
rnr (HUW35_10015): ribonuclease R [K12573; EC 3.1.13.1]
